Methionine and cysteine metabolism in Helicobacter pylori Hp H 23
Subsystem of AGORA2 Helicobacter pylori Hp H 23, a genome-scale metabolic model of Helicobacter pylori Hp H 23, version 2.01. It holds 13 reactions and 12 genes.
Reactions are grouped by the subsystem they have in other AGORA2 strains.

- hydrogen cyanide + 3-mercaptopyruvate → H+ + Pyruvate + thiocyanate in the cytoplasm. 3-Mercaptopyruvate Sulfurtransferase (EC 2.8.1.2), encoded by WP_001155634.1 or AYS70_RS07675 or WP_000376935.1. KEGG R03106; MetaNetX MNXR101422.
- L-Methionine Sulfoxide + Reduced thioredoxin ⇌ H2O + L-methionine + Oxidized thioredoxin in the cytoplasm. L-methionine-S-oxide reductase, reversible (EC 1.8.4.13, 1.8.4.14), encoded by AYS70_RS02010. MetaNetX MNXR83306.
- ATP + H2O + L-methionine → S-Adenosyl-L-methionine + phosphate + Diphosphate in the cytoplasm. Methionine Adenosyltransferase (EC 2.5.1.6), encoded by AYS70_RS01870. Rhea 21083; KEGG R00177; MetaNetX MNXR101407.
- 3 S-Adenosyl-L-methionine ⇌ 3 5-Methylthioadenosine + 4 H+ + Nicotianamine in the cytoplasm. S-adenosyl-L-methionine:S-adenosyl-L-methionine 3-amino-3-carboxypropyltransferase, encoded by WP_000603987.1.
- O-Acetyl-L-serine + Reduced thioredoxin + thiosulfate(2-) ⇌ Acetate + L-cysteine + H+ + Sulfite + Oxidized thioredoxin in the cytoplasm. cysteine synthase (Thiosulfate) (EC 2.5.1.47), encoded by WP_000603987.1. MetaNetX MNXR82091.
- L-cysteine + H2O → Hydrogen sulfide + Ammonium + Pyruvate in the cytoplasm. Cysteine Desulfhydrase (EC 4.4.1.1), encoded by AYS70_RS01430 or WP_001242854.1. MetaNetX MNXR82085.
- O-Acetyl-L-serine + Hydrogen sulfide → Acetate + L-cysteine + H+ in the cytoplasm. cysteine synthase (EC 2.5.1.47), encoded by 992068.3.315_8.peg. MetaNetX MNXR30965.
- 3-mercaptopyruvate + Sulfite → Pyruvate + thiosulfate(2-) in the cytoplasm. 3-Mercaptopyruvate:Cyanide Sulfurtransferase (EC 2.8.1.2), encoded by AYS70_RS07675 or WP_000376935.1 or WP_001155634.1. Rhea 21743; KEGG R03105.
- S-Ribosyl-L-homocysteine → 4,5-dihydroxy-2,3-pentanedione + L-homocysteine in the cytoplasm. S-ribosylhomocysteine cleavage enzyme (EC 4.4.1.21), encoded by AYS70_RS01425. MetaNetX MNXR4623.
- L-homocysteine + L-serine → L-cystathionine + H2O in the cytoplasm. Cystathionine Beta-Synthase (EC 4.2.1.22), encoded by 992068.3.315_8.peg. Rhea 10115; KEGG R01290; MetaNetX MNXR97019.
- L-cystathionine + H2O → 2-Oxobutanoate + L-cysteine + Ammonium in the cytoplasm. Cystathionine G-Lyase (EC 4.4.1.1), encoded by AYS70_RS01430. Rhea 14008; KEGG R01001; MetaNetX MNXR97012.
- Acetyl-CoA + L-serine → O-Acetyl-L-serine + CoA in the cytoplasm. Serine acetyltransferase (EC 2.3.1.30), encoded by 992068.3.1395_1.peg. MetaNetX MNXR4808.
- L-serine → Ammonium + Pyruvate in the cytoplasm. L-Serine Ammonia-Lyase Ec:4.3.1.17, encoded by AYS70_RS01545 and AYS70_RS01545. MetaNetX MNXR84190.

Genes: WP_000603987.1, AYS70_RS01430, WP_001242854.1, 992068.3.315_8.peg, AYS70_RS07675, WP_000376935.1, WP_001155634.1, AYS70_RS01870, AYS70_RS02010, AYS70_RS01425, 992068.3.1395_1.peg, AYS70_RS01545